Bile acid metabolism in Staphylococcus epidermidis NIHLM067
Subsystem of AGORA2 Staphylococcus epidermidis NIHLM067, a genome-scale metabolic model of Staphylococcus epidermidis NIHLM067, version 2.01. It holds 3 reactions and 6 genes.

1. Glycodeoxycholate hydrolysis by bile salt hydrolase (EC 3.5.1.24)
   Glycodeoxycholic Acid + H2O => deoxycholic acid + Glycine + H+  (extracellular space)
   Genes: WP_002469034.1 or HMPREF9991_RS01750 or aae [WP_001829380.1]

2. rxn03289
   3alpha,7alpha,12alpha,24-Tetrahydroxy-5beta-cholestanoyl-CoA + NAD+ <=> 3alpha,7alpha,12alpha-trihydroxy-24-oxo-5beta-cholestan-26-oyl-CoA(4-) + H+ + NADH  (cytosol)
   Genes: HMPREF9991_RS10285 or HMPREF9991_RS00710 or WP_002495610.1

3. Taurodeoxycholate hydrolysis by bile salt hydrolase (EC 3.5.1.24)
   H2O + Taurodeoxycholic acid => deoxycholic acid + Taurine  (extracellular space)
   Genes: WP_002469034.1 or aae [WP_001829380.1] or HMPREF9991_RS01750

Genes: WP_002469034.1, HMPREF9991_RS01750, aae, HMPREF9991_RS10285, HMPREF9991_RS00710, WP_002495610.1